908612.0 (lanl/friendlyNets): Exchange and demand reactions
Organism: Alistipes sp. HGB5
72 reactions.

Boundary reactions, extracellular space, both ways: H+; Adenosine; Urea; Pb; Deoxyuridine; PPi; Salicin; Cd2+; Cbl; Inosine; GLUM; D-Fructose; Cytidine; Ca2+; Cu2+; Glycerol-3-phosphate; Thymidine; D-Mannitol; chromate; Maltose; K+; Phosphate; Deoxyadenosine; Zn2+; Uridine; Deoxycytidine; Sucrose; Dulcose; L-Glutamate; GABA; Xylose; N-Acetyl-D-glucosamine; Ursin; Deoxyguanosine; Glucuronate; Deoxyinosine; Sorbitol; D-Galacturonate; D-Mannose; Fe2+; Formate; Na+; Co2+; Guanosine; Cl-; Hg2+; D-Glucose; TRHL; Mg; Vitamin B12; Adenine; Calomide; Oxalate; H2O; fe3; O2; CO2.
Boundary reactions, cytosol, leaves the system: Biomass; glycogen(n-1); S-Adenosyl-4-methylthio-2-oxobutanoate.
Boundary reactions, extracellular space, enters the system: Mn2+; Folate; L-Tryptophan; Thiamine phosphate; GSH; H2S2O3; 8-Amino-7-oxononanoate; Heme; Dephospho-CoA; 1,2-Diacyl-sn-glycerol dioctadecanoyl; L-Cystine.
Boundary reactions, extracellular space, leaves the system: 7-8-Diaminononanoate.